One subsystem of filtered-Reactions.tbl (DriesClose/Validation-PaRMMoSaHN), a genome-scale metabolic model of an organism or community that the file does not name: 17 reactions and 3 genes.

- ATP + 2'-Deoxy-5-hydroxymethylcytidine-5'-diphosphate <-> ADP + 2'-Deoxy-5-hydroxymethylcytidine-5'-triphosphate in the cytosol. ATP:2'-deoxy-5-hydroxymethylcytidine-5'-diphosphate phosphotransferase (EC 2.7.4.6), encoded by BCPNCO_15880.
- ATP + UDP <-> ADP + UTP in the cytosol. ATP:UDP phosphotransferase (EC 2.7.4.6), encoded by BCPNCO_15880.
- ATP + GDP <-> ADP + GTP in the cytosol. ATP:GDP phosphotransferase (EC 2.7.4.6), encoded by BCPNCO_15880.
- ATP + NDP <-> ADP + NTP in the cytosol. ATP:nucleoside-diphosphate phosphotransferase (EC 2.7.4.6), encoded by BCPNCO_15880.
- ATP + CDP <-> ADP + CTP in the cytosol. ATP:CDP phosphotransferase (EC 2.7.4.6), encoded by BCPNCO_15880.
- ATP + IDP <-> ADP + ITP in the cytosol. ATP:IDP phosphotransferase (EC 2.7.4.6), encoded by BCPNCO_15880.
- ATP + dTDP <-> ADP + TTP in the cytosol. ATP:dTDP phosphotransferase (EC 2.7.4.6), encoded by BCPNCO_15880.
- ATP + dIDP <-> ADP + dITP in the cytosol. ATP:dIDP phosphotransferase (EC 2.7.4.6), encoded by BCPNCO_15880.
- ATP + dADP <-> ADP + dATP in the cytosol. ATP:dADP phosphotransferase (EC 2.7.4.6), encoded by BCPNCO_15880.
- ATP + dGDP <-> ADP + dGTP in the cytosol. ATP:dGDP phosphotransferase (EC 2.7.4.6), encoded by BCPNCO_15880.
- ATP + dCDP <-> ADP + dCTP in the cytosol. ATP:dCDP phosphotransferase (EC 2.7.4.6), encoded by BCPNCO_15880.
- ATP + dUDP <-> ADP + dUTP in the cytosol. ATP:dUDP phosphotransferase (EC 2.7.4.6), encoded by BCPNCO_15880.
- ADP + trdrd -> H2O + dADP + trdox in the cytosol. 2'-Deoxyadenosine 5'-diphosphate:oxidized-thioredoxin 2'-oxidoreductase (EC 1.17.4.1), encoded by BCPNCO_16745 and BCPNCO_16750.
- H2O + trdox + 2'-Deoxyribonucleoside diphosphate <-> trdrd + Ribonucleoside diphosphate in the cytosol. 2'-Deoxyribonucleoside diphosphate:oxidized-thioredoxin 2'-oxidoreductase (EC 1.17.4.1), encoded by BCPNCO_16745 and BCPNCO_16750.
- GDP + trdrd -> H2O + dGDP + trdox in the cytosol. 2'-Deoxyguanosine 5'-diphosphate:oxidized-thioredoxin 2'-oxidoreductase (EC 1.17.4.1), encoded by BCPNCO_16745 and BCPNCO_16750.
- UDP + trdrd -> H2O + dUDP + trdox in the cytosol. 2'-Deoxyuridine 5'-diphosphate:oxidized-thioredoxin 2'-oxidoreductase (EC 1.17.4.1), encoded by BCPNCO_16745 and BCPNCO_16750.
- CDP + trdrd -> H2O + dCDP + trdox in the cytosol. 2'-Deoxycytidine diphosphate:oxidized-thioredoxin 2'-oxidoreductase (EC 1.17.4.1), encoded by BCPNCO_16745 and BCPNCO_16750.

Genes: BCPNCO_15880, BCPNCO_16745, BCPNCO_16750

Subsystem: adenosine deoxyribonucleotides de novo biosynthesis